A KEGG organism pathway
Organism: Paracoccus aestuarii (Prokaryotes > Bacteria > Alphaproteobacteria > Paracoccus) (part 3 of 8)
Projected from a reference pathway through KEGG orthologs, so not all of it need apply to this organism.

## Reaction sequence 22
Step 6: 1-alpha-D-[(1->4)-alpha-D-Glucosyl](n-1)-alpha-D-glucopyranoside <=> alpha,alpha-Trehalose. 1-alpha-D-[(1->4)-alpha-D-Glucosyl](n-1)-alpha-D-glucopyranoside + H2O <=> alpha,alpha-Trehalose + Maltodextrin (R11256, EC 3.2.1.141). Catalysed by maltooligosyltrehalose trehalohydrolase: treZ (JHW48_17760).

## Reaction sequence 23
Step 1: UDP <=> dUDP. Reaction R02018 (JHW48_06645, JHW48_07195, nrdE, nrdF), as in step 7 of reaction sequence 13.
Step 2: dUDP <=> dUTP. Reaction R02331 (ndk), as in step 8 of reaction sequence 13.
Step 3: dUTP <=> dUMP. dUTP + H2O <=> dUMP + Diphosphate (R02100, EC 3.6.1.23). Catalysed by dUTP diphosphatase: dut (JHW48_06225).
Step 4: dUMP <=> dTMP. 5,10-Methylenetetrahydrofolate + dUMP + NADPH + H+ <=> Tetrahydrofolate + dTMP + NADP+ (R06613, EC 2.1.1.148). Catalysed by thymidylate synthase (FAD): JHW48_06815.
Step 5: dTMP <=> dTDP. ATP + dTMP <=> ADP + dTDP (R02094, EC 2.7.4.9). Catalysed by dTMP kinase: tmk (JHW48_06990).
Step 6: dTDP <=> dTTP. ATP + dTDP <=> ADP + dTTP (R02093, EC 2.7.4.6). Catalysed by nucleoside-diphosphate kinase: ndk.

## Reaction sequence 24 (genes listed for only part of it)
Step 1: AMP <=> IMP. Reaction R00181. No gene is listed for this step.
Step 2: IMP <=> Inosine. IMP + H2O <=> Inosine + Orthophosphate (R01126, EC 3.1.3.5). Catalysed by 5'/3'-nucleotidase: surE (JHW48_04350); 5'-nucleotidase / UDP-sugar diphosphatase: JHW48_08140.
Step 3: From the substrate of step 1: AMP <=> Adenosine. AMP + H2O <=> Adenosine + Orthophosphate (R00183, EC 3.1.3.5). Catalysed by 5'/3'-nucleotidase: surE; 5'-nucleotidase / UDP-sugar diphosphatase: JHW48_08140.
Step 4: Adenosine <=> Inosine. Adenosine + H2O <=> Inosine + Ammonia (R01560, EC 3.5.4.4). Catalysed by adenosine deaminase: JHW48_09845; purine-nucleoside/S-methyl-5'-thioadenosine phosphorylase / adenosine deaminase: pgeF (JHW48_10035).
Step 5: Inosine <=> Hypoxanthine. Inosine + Orthophosphate <=> Hypoxanthine + alpha-D-Ribose 1-phosphate (R01863, EC 2.4.2.1). Catalysed by purine-nucleoside phosphorylase: JHW48_03220; purine-nucleoside/S-methyl-5'-thioadenosine phosphorylase / adenosine deaminase: pgeF.
Step 6: Hypoxanthine <=> Xanthine. Hypoxanthine + NAD+ + H2O <=> Xanthine + NADH + H+ (R01768, EC 1.17.1.4). Catalysed by xanthine dehydrogenase YagR molybdenum-binding subunit: JHW48_07695; xanthine dehydrogenase YagS FAD-binding subunit: JHW48_07690; xanthine dehydrogenase small subunit: xdhA (JHW48_10810); xanthine dehydrogenase large subunit: xdhB (JHW48_10805); xanthine dehydrogenase YagT iron-sulfur-binding subunit: JHW48_07685.
Step 7: Xanthine <=> Urate. Xanthine + NAD+ + H2O <=> Urate + NADH + H+ (R02103, EC 1.17.1.4). Catalysed by xanthine dehydrogenase YagR molybdenum-binding subunit: JHW48_07695; xanthine dehydrogenase YagS FAD-binding subunit: JHW48_07690; xanthine dehydrogenase small subunit: xdhA; xanthine dehydrogenase large subunit: xdhB; xanthine dehydrogenase YagT iron-sulfur-binding subunit: JHW48_07685.

## Reaction sequence 25
Step 1: IMP <=> Xanthosine 5'-phosphate. IMP + NAD+ + H2O <=> Xanthosine 5'-phosphate + NADH + H+ (R01130, EC 1.1.1.205). Catalysed by IMP dehydrogenase: guaB (JHW48_09070).
Step 2: Xanthosine 5'-phosphate <=> GMP. ATP + Xanthosine 5'-phosphate + Ammonia <=> AMP + Diphosphate + GMP (R01230, EC 6.3.5.2). Catalysed by GMP synthase (glutamine-hydrolysing): guaA (JHW48_09510). Alternatively: ATP + Xanthosine 5'-phosphate + L-Glutamine + H2O <=> AMP + Diphosphate + GMP + L-Glutamate (R01231, EC 6.3.5.2). Catalysed by GMP synthase (glutamine-hydrolysing): guaA.
Step 3: GMP <=> GDP. ATP + GMP <=> ADP + GDP (R00332, EC 2.7.4.8). Catalysed by guanylate kinase: gmk (JHW48_07560).
Step 4: GDP <=> GTP. ATP + GDP <=> ADP + GTP (R00330, EC 2.7.4.6). Catalysed by nucleoside-diphosphate kinase: ndk.

## Reaction sequence 26
Step 1: UMP <=> UDP. ATP + UMP <=> ADP + UDP (R00158, EC 2.7.4.22). Catalysed by uridylate kinase: JHW48_07375.
Step 2: UDP <=> UTP. ATP + UDP <=> ADP + UTP (R00156, EC 2.7.4.6). Catalysed by nucleoside-diphosphate kinase: ndk.
Step 3: UTP <=> CTP. ATP + UTP + Ammonia <=> ADP + Orthophosphate + CTP (R00571, EC 6.3.4.2). Catalysed by CTP synthase: JHW48_05240. Alternatively: ATP + UTP + L-Glutamine + H2O <=> ADP + Orthophosphate + CTP + L-Glutamate (R00573, EC 6.3.4.2). Catalysed by CTP synthase: JHW48_05240.
Step 4: CTP <=> CDP. ATP + CDP <=> ADP + CTP (R00570, EC 2.7.4.6). Catalysed by nucleoside-diphosphate kinase: ndk.

## Reaction sequence 27
Step 1: L-Aspartate <=> 4-Phospho-L-aspartate. Reaction R00480 (JHW48_04305, JHW48_07475), as in step 1 of reaction sequence 10.
Step 2: 4-Phospho-L-aspartate <=> L-Aspartate 4-semialdehyde. Reaction R02291 (JHW48_00645), as in step 2 of reaction sequence 10.
Step 3: L-Aspartate 4-semialdehyde <=> L-2,4-Diaminobutanoate. L-Glutamate + L-Aspartate 4-semialdehyde <=> 2-Oxoglutarate + L-2,4-Diaminobutanoate (R06977, EC 2.6.1.76). Catalysed by diaminobutyrate-2-oxoglutarate transaminase: ectB (JHW48_07485); L-2,4-diaminobutyrate transaminase: JHW48_07915.
Step 4: L-2,4-Diaminobutanoate <=> N(gamma)-Acetyldiaminobutyrate. L-2,4-Diaminobutanoate + Acetyl-CoA <=> N(gamma)-Acetyldiaminobutyrate + CoA (R06978, EC 2.3.1.178). Catalysed by L-2,4-diaminobutyric acid acetyltransferase: ectA (JHW48_07490).
Step 5: N(gamma)-Acetyldiaminobutyrate <=> Ectoine. N(gamma)-Acetyldiaminobutyrate <=> H2O + Ectoine (R06979, EC 4.2.1.108). Catalysed by L-ectoine synthase: JHW48_07480.

## Reaction sequence 28
Step 1: D-Glucuronate <=> D-Fructuronate (R01482, EC 5.3.1.12). Catalysed by glucuronate isomerase: uxaC (JHW48_16550).
Step 2: D-Fructuronate <=> D-Mannonate. D-Mannonate + NAD+ <=> D-Fructuronate + NADH + H+ (R02454, EC 1.1.1.57). Catalysed by fructuronate reductase: JHW48_16515.
Step 3: D-Mannonate <=> 2-Dehydro-3-deoxy-D-gluconate. D-Mannonate <=> 2-Dehydro-3-deoxy-D-gluconate + H2O (R05606, EC 4.2.1.8). Catalysed by mannonate dehydratase: uxuA (JHW48_16475).
Step 4: 2-Dehydro-3-deoxy-D-gluconate <=> 2-Dehydro-3-deoxy-6-phospho-D-gluconate. ATP + 2-Dehydro-3-deoxy-D-gluconate <=> ADP + 2-Dehydro-3-deoxy-6-phospho-D-gluconate (R01541, EC 2.7.1.45). Catalysed by 2-dehydro-3-deoxygluconokinase: JHW48_05935, JHW48_16480.
Step 5: 2-Dehydro-3-deoxy-6-phospho-D-gluconate <=> Pyruvate + D-Glyceraldehyde 3-phosphate. 2-Dehydro-3-deoxy-6-phospho-D-gluconate <=> D-Glyceraldehyde 3-phosphate + Pyruvate (R05605, EC 4.1.2.14). Catalysed by 2-dehydro-3-deoxyphosphogluconate aldolase / (4S)-4-hydroxy-2-oxoglutarate aldolase: eda (JHW48_11275).

## Reaction sequence 29
Step 1: Pantothenate <=> D-4'-Phosphopantothenate. ATP + Pantothenate <=> ADP + D-4'-Phosphopantothenate (R03018, EC 2.7.1.33). Catalysed by type III pantothenate kinase: JHW48_06395.
Step 2: D-4'-Phosphopantothenate <=> (R)-4'-Phosphopantothenoyl-L-cysteine. CTP + D-4'-Phosphopantothenate + L-Cysteine <=> CMP + Diphosphate + (R)-4'-Phosphopantothenoyl-L-cysteine (R04231, EC 6.3.2.5). Catalysed by phosphopantothenoylcysteine decarboxylase / phosphopantothenate---cysteine ligase: coaBC (JHW48_07305).
Step 3: (R)-4'-Phosphopantothenoyl-L-cysteine <=> Pantetheine 4'-phosphate. (R)-4'-Phosphopantothenoyl-L-cysteine <=> Pantetheine 4'-phosphate + CO2 (R03269, EC 4.1.1.36). Catalysed by phosphopantothenoylcysteine decarboxylase / phosphopantothenate---cysteine ligase: coaBC.
Step 4: Pantetheine 4'-phosphate <=> Dephospho-CoA. ATP + Pantetheine 4'-phosphate <=> Diphosphate + Dephospho-CoA (R03035, EC 2.7.7.3). Catalysed by pantetheine-phosphate adenylyltransferase: coaD (JHW48_05545).
Step 5: Dephospho-CoA <=> CoA. ATP + Dephospho-CoA <=> ADP + CoA (R00130, EC 2.7.1.24). Catalysed by dephospho-CoA kinase: coaE (JHW48_00240).

## Reaction sequence 30
Step 1: Pimeloyl-[acyl-carrier protein] <=> 8-Amino-7-oxononanoate. Pimeloyl-[acyl-carrier protein] + L-Alanine <=> 8-Amino-7-oxononanoate + Acyl-carrier protein + CO2 (R10124, EC 2.3.1.47). Catalysed by 8-amino-7-oxononanoate synthase: JHW48_14400.
Step 2: New starting compound: Pimeloyl-CoA <=> 8-Amino-7-oxononanoate. Pimeloyl-CoA + L-Alanine <=> 8-Amino-7-oxononanoate + CoA + CO2 (R03210, EC 2.3.1.47). Catalysed by 8-amino-7-oxononanoate synthase: JHW48_14400.
Step 3: 8-Amino-7-oxononanoate <=> 7,8-Diaminononanoate. S-Adenosyl-L-methionine + 8-Amino-7-oxononanoate <=> S-Adenosyl-4-methylthio-2-oxobutanoate + 7,8-Diaminononanoate (R03231, EC 2.6.1.62). Catalysed by adenosylmethionine---8-amino-7-oxononanoate aminotransferase: JHW48_14390.
Step 4: 7,8-Diaminononanoate <=> Dethiobiotin. ATP + 7,8-Diaminononanoate + CO2 <=> ADP + Orthophosphate + Dethiobiotin (R03182, EC 6.3.3.3). Catalysed by dethiobiotin synthetase: JHW48_14395.
Step 5: Dethiobiotin <=> Biotin. Dethiobiotin + Sulfur donor + 2 S-Adenosyl-L-methionine + 2 e- + 2 H+ <=> Biotin + 2 L-Methionine + 2 5'-Deoxyadenosine (R01078, EC 2.8.1.6). Catalysed by biotin synthase: bioB (JHW48_14405).

## Reaction sequence 31
Step 1: GTP <=> (8S)-3',8-Cyclo-7,8-dihydroguanosine 5'-triphosphate. GTP + S-Adenosyl-L-methionine + Reduced acceptor <=> (8S)-3',8-Cyclo-7,8-dihydroguanosine 5'-triphosphate + 5'-Deoxyadenosine + L-Methionine + Acceptor (R09394, EC 4.1.99.22). Catalysed by GTP 3',8-cyclase: moaA (JHW48_09890).
Step 2: (8S)-3',8-Cyclo-7,8-dihydroguanosine 5'-triphosphate <=> Precursor Z. (8S)-3',8-Cyclo-7,8-dihydroguanosine 5'-triphosphate + H2O <=> Precursor Z + Diphosphate (R11372, EC 4.6.1.17). Catalysed by cyclic pyranopterin monophosphate synthase: moaC (JHW48_09810).
Step 3: Precursor Z <=> Molybdopterin. Precursor Z + 2 Thiocarboxy-[sulfur-carrier protein] <=> Molybdopterin + 2 Sulfur-carrier protein (R09395, EC 2.8.1.12). Catalysed by molybdopterin synthase catalytic subunit: JHW48_02165.
Step 4: Molybdopterin <=> Adenylated molybdopterin. ATP + Molybdopterin <=> Diphosphate + Adenylated molybdopterin (R09726, EC 2.7.7.75). Catalysed by molybdopterin adenylyltransferase: mog (JHW48_13295).
Step 5: Adenylated molybdopterin <=> Molybdoenzyme molybdenum cofactor. Adenylated molybdopterin + Molybdate <=> Molybdoenzyme molybdenum cofactor + AMP + H2O (R09735, EC 2.10.1.1). Catalysed by molybdopterin molybdotransferase: JHW48_09815.

## Reaction sequence 32
Step 1: IMP <=> N6-(1,2-Dicarboxyethyl)-AMP. GTP + IMP + L-Aspartate <=> GDP + Orthophosphate + N6-(1,2-Dicarboxyethyl)-AMP (R01135, EC 6.3.4.4). Catalysed by adenylosuccinate synthase: JHW48_08345.
Step 2: N6-(1,2-Dicarboxyethyl)-AMP <=> AMP. N6-(1,2-Dicarboxyethyl)-AMP <=> Fumarate + AMP (R01083, EC 4.3.2.2). Catalysed by adenylosuccinate lyase: JHW48_05630.
Step 3: AMP <=> ADP. ATP + AMP <=> 2 ADP (R00127, EC 2.7.4.3). Catalysed by adenylate kinase: JHW48_03595.
Step 4: ADP <=> ATP. ATP + NDP <=> ADP + Nucleoside triphosphate (R00331, EC 2.7.4.6). Catalysed by nucleoside-diphosphate kinase: ndk.

## Reaction sequence 33
Step 1: Tetrahydrofolate <=> 5,10-Methylenetetrahydrofolate. 5,10-Methylenetetrahydrofolate + Glycine + H2O <=> Tetrahydrofolate + L-Serine (R00945, EC 2.1.2.1). Catalysed by glycine hydroxymethyltransferase: JHW48_10080.
Step 2: 5,10-Methylenetetrahydrofolate <=> 5,10-Methenyltetrahydrofolate. 5,10-Methylenetetrahydrofolate + NADP+ <=> 5,10-Methenyltetrahydrofolate + NADPH (R01220, EC 1.5.1.5). Catalysed by methylenetetrahydrofolate dehydrogenase (NADP+) / methenyltetrahydrofolate cyclohydrolase: folD (JHW48_12665).
Step 3: 5,10-Methenyltetrahydrofolate <=> 10-Formyltetrahydrofolate. 5,10-Methenyltetrahydrofolate + H2O <=> 10-Formyltetrahydrofolate + H+ (R01655, EC 3.5.4.9). Catalysed by methylenetetrahydrofolate dehydrogenase (NADP+) / methenyltetrahydrofolate cyclohydrolase: folD.
Step 4: 10-Formyltetrahydrofolate <=> Tetrahydrofolate. Tetrahydrofolate + Formate + ATP <=> ADP + Orthophosphate + 10-Formyltetrahydrofolate (R00943, EC 6.3.4.3). Catalysed by formate--tetrahydrofolate ligase: JHW48_06715.

## Reaction sequence 34
Step 1: Glycine + Lipoylprotein <=> [Protein]-S8-aminomethyldihydrolipoyllysine + CO2 (R03425, EC 1.4.4.2). Catalysed by glycine cleavage system P protein (glycine dehydrogenase): gcvP (JHW48_15350).
Step 2: [Protein]-S8-aminomethyldihydrolipoyllysine + Tetrahydrofolate <=> Dihydrolipoylprotein + 5,10-Methylenetetrahydrofolate + Ammonia (R04125, EC 2.1.2.10). Catalysed by glycine cleavage system T protein (aminomethyltransferase): gcvT (JHW48_15360).
Step 3: Dihydrolipoylprotein <=> Lipoylprotein. Dihydrolipoylprotein + NAD+ <=> Lipoylprotein + NADH + H+ (R03815, EC 1.8.1.4). Catalysed by dihydrolipoyl dehydrogenase: lpdA, JHW48_17260.
Step 4: From the substrate of step 2: Glycine + Tetrahydrofolate <=> Ammonia + 5,10-Methylenetetrahydrofolate. Glycine + Tetrahydrofolate + NAD+ <=> 5,10-Methylenetetrahydrofolate + Ammonia + CO2 + NADH + H+ (R01221, EC 1.4.1.27). Catalysed by glycine cleavage system P protein (glycine dehydrogenase): gcvP; dihydrolipoyl dehydrogenase: lpdA, JHW48_17260; glycine cleavage system T protein (aminomethyltransferase): gcvT; glycine cleavage system H protein: gcvH (JHW48_15355).

## Reaction sequence 35
Step 1: 3-Methyl-2-oxobutanoic acid + Acetyl-CoA <=> alpha-Isopropylmalate. alpha-Isopropylmalate + CoA <=> Acetyl-CoA + 3-Methyl-2-oxobutanoic acid + H2O (R01213, EC 2.3.3.13). Catalysed by 2-isopropylmalate synthase: JHW48_02800.
Step 2: alpha-Isopropylmalate => (2R,3S)-3-Isopropylmalate. alpha-Isopropylmalate <=> 2-Isopropylmaleate + H2O (R03968, EC 4.2.1.33). Catalysed by 3-isopropylmalate/(R)-2-methylmalate dehydratase large subunit: leuC (JHW48_14370); 3-isopropylmalate/(R)-2-methylmalate dehydratase small subunit: leuD (JHW48_14380). Then: (2R,3S)-3-Isopropylmalate <=> 2-Isopropylmaleate + H2O (R04001, EC 4.2.1.33). Catalysed by 3-isopropylmalate/(R)-2-methylmalate dehydratase large subunit: leuC; 3-isopropylmalate/(R)-2-methylmalate dehydratase small subunit: leuD.
Step 3: (2R,3S)-3-Isopropylmalate <=> 4-Methyl-2-oxopentanoate. (2R,3S)-3-Isopropylmalate + NAD+ <=> (2S)-2-Isopropyl-3-oxosuccinate + NADH + H+ (R04426, EC 1.1.1.85). Catalysed by 3-isopropylmalate dehydrogenase: leuB (JHW48_00675), JHW48_10875. Then: 4-Methyl-2-oxopentanoate + CO2 <=> (2S)-2-Isopropyl-3-oxosuccinate (R01652). Non-enzymatic.

## Reaction sequence 36 (genes listed for only part of it)
Step 1: Acetyl-CoA <=> Malonyl-CoA. ATP + Acetyl-CoA + HCO3- <=> ADP + Orthophosphate + Malonyl-CoA (R00742, EC 6.4.1.2). Catalysed by acetyl-CoA carboxylase, biotin carboxylase subunit: accC (JHW48_09375); acetyl-CoA carboxylase carboxyl transferase subunit alpha: JHW48_13465; acetyl-CoA carboxylase carboxyl transferase subunit beta: JHW48_14580; acetyl-CoA/propionyl-CoA/long-chain acyl-CoA carboxylase, biotin carboxylase, biotin carboxyl carrier protein: JHW48_17825.
Step 2: Malonyl-CoA <=> Malonyl-[acyl-carrier protein]. Malonyl-CoA + Acyl-carrier protein <=> CoA + Malonyl-[acyl-carrier protein] (R01626, EC 2.3.1.39). Catalysed by [acyl-carrier-protein] S-malonyltransferase: fabD (JHW48_02480).
Step 3: From the substrate of step 1: Acetyl-CoA <=> Acetyl-[acyl-carrier protein]. Reaction R01624. No gene is listed for this step.
Step 4: Acetyl-[acyl-carrier protein] + Malonyl-[acyl-carrier protein] <=> Acetoacetyl-[acp]. Reaction R04355 (fabB, fabF), as in step 1 of reaction sequence 1.
- Alternative to steps 3-4: Acetyl-CoA + Malonyl-[acyl-carrier protein] <=> Acetoacetyl-[acp]. Acetyl-CoA + Malonyl-[acyl-carrier protein] <=> Acetoacetyl-[acp] + CoA + CO2 (R10707, EC 2.3.1.180). Catalysed by 3-oxoacyl-[acyl-carrier-protein] synthase III: JHW48_02745.

## Reaction sequence 37
Step 1: Octanoyl-[acp] <=> [Lipoyl-carrier protein E2]-N6-octanoyl-L-lysine. Octanoyl-[acp] + Lipoyl-carrier protein E2 <=> [Lipoyl-carrier protein E2]-N6-octanoyl-L-lysine + Acyl-carrier protein (R12427, EC 2.3.1.181). Catalysed by lipoyl(octanoyl) transferase: lipB (JHW48_12390).
Step 2: [Lipoyl-carrier protein E2]-N6-octanoyl-L-lysine <=> Enzyme N6-(dihydrolipoyl)lysine. [Lipoyl-carrier protein E2]-N6-octanoyl-L-lysine + [Fe-S] cluster scaffold protein carrying a [4Fe-4S]2+ cluster + 2 S-Adenosyl-L-methionine + 2 Reduced [2Fe-2S] ferredoxin + 8 H+ <=> Enzyme N6-(dihydrolipoyl)lysine + [Fe-S] cluster scaffold protein + 2 Hydrogen sulfide + 4 Fe2+ + 2 L-Methionine + 2 5'-Deoxyadenosine + 2 Oxidized [2Fe-2S] ferredoxin (R12423, EC 2.8.1.8). Catalysed by lipoyl synthase: lipA (JHW48_09130).
Step 3: From the substrate of step 1: Octanoyl-[acp] <=> [Glycine cleavage system H]-N6-octanoyl-L-lysine. Octanoyl-[acp] + Glycine cleavage system H <=> [Glycine cleavage system H]-N6-octanoyl-L-lysine + Acyl-carrier protein (R12428, EC 2.3.1.181). Catalysed by lipoyl(octanoyl) transferase: lipB.
Step 4: [Glycine cleavage system H]-N6-octanoyl-L-lysine <=> Dihydrolipoylprotein. [Glycine cleavage system H]-N6-octanoyl-L-lysine + [Fe-S] cluster scaffold protein carrying a [4Fe-4S]2+ cluster + 2 S-Adenosyl-L-methionine + 2 Reduced [2Fe-2S] ferredoxin + 8 H+ <=> Dihydrolipoylprotein + [Fe-S] cluster scaffold protein + 2 Hydrogen sulfide + 4 Fe2+ + 2 L-Methionine + 2 5'-Deoxyadenosine + 2 Oxidized [2Fe-2S] ferredoxin (R12424, EC 2.8.1.8). Catalysed by lipoyl synthase: lipA.

## Reaction sequence 38
Step 1: GMP <=> Guanosine. GMP + H2O <=> Guanosine + Orthophosphate (R01227, EC 3.1.3.5). Catalysed by 5'/3'-nucleotidase: surE; 5'-nucleotidase / UDP-sugar diphosphatase: JHW48_08140.
Step 2: Guanosine <=> Guanine. Guanosine + Orthophosphate <=> Guanine + alpha-D-Ribose 1-phosphate (R02147, EC 2.4.2.1). Catalysed by purine-nucleoside phosphorylase: JHW48_03220; purine-nucleoside/S-methyl-5'-thioadenosine phosphorylase / adenosine deaminase: pgeF.
Step 3: Guanine <=> Xanthine. Guanine + H2O <=> Xanthine + Ammonia (R01676, EC 3.5.4.3). Catalysed by guanine deaminase: guaD (JHW48_10795).
Step 4: Xanthine <=> Urate. Reaction R02103 (JHW48_07695, JHW48_07690, xdhA, xdhB, JHW48_07685), as in step 7 of reaction sequence 24.

## Reaction sequence 39
Step 1: Ectoine <=> N(alpha)-Acetyl-L-2,4-diaminobutyrate. Ectoine + H2O <=> N(alpha)-Acetyl-L-2,4-diaminobutyrate (R09800, EC 3.5.4.44). Catalysed by ectoine hydrolase: doeA (JHW48_07955).
Step 2: N(alpha)-Acetyl-L-2,4-diaminobutyrate <=> L-2,4-Diaminobutanoate. N(alpha)-Acetyl-L-2,4-diaminobutyrate + H2O <=> L-2,4-Diaminobutanoate + Acetate (R09801, EC 3.5.1.125). Catalysed by N2-acetyl-L-2,4-diaminobutanoate deacetylase: doeB (JHW48_07960).
Step 3: L-2,4-Diaminobutanoate <=> L-Aspartate 4-semialdehyde. Reaction R06977 (ectB, JHW48_07915), as in step 3 of reaction sequence 27.
Step 4: L-Aspartate 4-semialdehyde <=> L-Aspartate. L-Aspartate 4-semialdehyde + NAD+ + H2O <=> L-Aspartate + NADH + H+ (R09805, EC 1.2.1.-). Catalysed by aspartate-semialdehyde dehydrogenase: JHW48_07920.

## Reaction sequence 40
Step 1: beta-Carotene <=> Echinenone. beta-Carotene + 2 Reduced acceptor + 2 Oxygen <=> Echinenone + 2 Acceptor + 3 H2O (R05345, EC 1.14.99.63). Catalysed by beta-carotene/zeaxanthin 4-ketolase: JHW48_06580.
Step 2: Echinenone <=> Canthaxanthin. Echinenone + 2 Reduced acceptor + 2 Oxygen <=> Canthaxanthin + 2 Acceptor + 3 H2O (R07563, EC 1.14.99.63). Catalysed by beta-carotene/zeaxanthin 4-ketolase: JHW48_06580.
Step 3: Canthaxanthin <=> Phoenicoxanthin. Canthaxanthin + 2 Reduced ferredoxin + H+ + Oxygen <=> Phoenicoxanthin + 2 Oxidized ferredoxin + H2O (R07568, EC 1.14.15.24). Catalysed by beta-carotene 3-hydroxylase: JHW48_06575.
Step 4: Phoenicoxanthin <=> Astaxanthin. Phoenicoxanthin + 2 Reduced ferredoxin + H+ + Oxygen <=> Astaxanthin + 2 Oxidized ferredoxin + H2O (R07572, EC 1.14.15.24). Catalysed by beta-carotene 3-hydroxylase: JHW48_06575.

## Reaction sequence 41
Step 1: Lycopene <=> gamma-Carotene (R05341, EC 5.5.1.19). Catalysed by lycopene beta-cyclase: crtY (JHW48_06570).
Step 2: gamma-Carotene <=> beta-Carotene (R03824, EC 5.5.1.19). Catalysed by lycopene beta-cyclase: crtY.
Step 3: beta-Carotene => beta-Cryptoxanthin. beta-Carotene + 2 Reduced ferredoxin + H+ + Oxygen <=> beta-Cryptoxanthin + 2 Oxidized ferredoxin + H2O (R07558, EC 1.14.15.24). Catalysed by beta-carotene 3-hydroxylase: JHW48_06575.
Step 4: beta-Cryptoxanthin => Zeaxanthin. beta-Cryptoxanthin + 2 Reduced ferredoxin + H+ + Oxygen <=> Zeaxanthin + 2 Oxidized ferredoxin + H2O (R07559, EC 1.14.15.24). Catalysed by beta-carotene 3-hydroxylase: JHW48_06575.

## Reaction sequence 42
Step 1: 3-Phospho-D-glycerate <=> 3-Phosphonooxypyruvate. 3-Phospho-D-glycerate + NAD+ <=> 3-Phosphonooxypyruvate + NADH + H+ (R01513, EC 1.1.1.95). Catalysed by D-3-phosphoglycerate dehydrogenase / 2-oxoglutarate reductase: JHW48_01430.
Step 2: 3-Phosphonooxypyruvate <=> O-Phospho-L-serine. O-Phospho-L-serine + 2-Oxoglutarate <=> 3-Phosphonooxypyruvate + L-Glutamate (R04173, EC 2.6.1.52). Catalysed by phosphoserine aminotransferase: JHW48_01435.
Step 3: O-Phospho-L-serine <=> L-Serine. O-Phospho-L-serine + H2O <=> L-Serine + Orthophosphate (R00582, EC 3.1.3.3). Catalysed by phosphoserine phosphatase: serB (JHW48_00950).

## Reaction sequence 43
Step 1: L-Glutamate <=> L-Glutamyl 5-phosphate. ATP + L-Glutamate <=> ADP + L-Glutamyl 5-phosphate (R00239, EC 2.7.2.11). Catalysed by glutamate 5-kinase: JHW48_08940.
Step 2: L-Glutamyl 5-phosphate <=> L-Glutamate 5-semialdehyde. L-Glutamate 5-semialdehyde + Orthophosphate + NADP+ <=> L-Glutamyl 5-phosphate + NADPH + H+ (R03313, EC 1.2.1.41). Catalysed by glutamate-5-semialdehyde dehydrogenase: JHW48_06620.
Step 3: L-Glutamate 5-semialdehyde <=> (S)-1-Pyrroline-5-carboxylate. L-Glutamate 5-semialdehyde <=> (S)-1-Pyrroline-5-carboxylate + H2O (R03314). Non-enzymatic.
Step 4: (S)-1-Pyrroline-5-carboxylate <=> L-Proline. L-Proline + NADP+ <=> (S)-1-Pyrroline-5-carboxylate + NADPH + H+ (R01251, EC 1.5.1.2). Catalysed by pyrroline-5-carboxylate reductase: JHW48_04075.

## Reaction sequence 44
Step 1: Choline <=> Betaine aldehyde. Choline + Acceptor <=> Betaine aldehyde + Reduced acceptor (R01025, EC 1.1.99.1). Catalysed by choline dehydrogenase: betA (JHW48_09305).
Step 2: Betaine aldehyde <=> Betaine. Betaine aldehyde + NAD+ + H2O <=> Betaine + NADH + 2 H+ (R02565, EC 1.2.1.8). Catalysed by betaine-aldehyde dehydrogenase: betB (JHW48_09310). Alternatively: Betaine aldehyde + NADP+ + H2O <=> Betaine + NADPH + 2 H+ (R02566, EC 1.2.1.8). Catalysed by betaine-aldehyde dehydrogenase: betB.

## Reaction sequence 45
Step 1: Nitrate <=> Nitrite. Nitrite + Acceptor + H2O <=> Nitrate + Reduced acceptor (R00798, EC 1.7.99.-). Catalysed by assimilatory nitrate reductase catalytic subunit: JHW48_15385.
Step 2: Nitrite <=> Ammonia. Ammonia + 3 NAD+ + 2 H2O <=> Nitrite + 3 NADH + 3 H+ (R00787, EC 1.7.1.4). Catalysed by nitrite reductase [NAD(P)H] small subunit: nirD (JHW48_15390); nitrite reductase [NAD(P)H] large subunit: JHW48_15395. Alternatively: Ammonia + 3 NADP+ + 2 H2O <=> Nitrite + 3 NADPH + 3 H+ (R00789, EC 1.7.1.4). Catalysed by nitrite reductase [NAD(P)H] small subunit: nirD; nitrite reductase [NAD(P)H] large subunit: JHW48_15395.

## Reaction sequence 46
Step 1: Carbamoyl phosphate + L-Ornithine <=> L-Citrulline. Carbamoyl phosphate + L-Ornithine <=> Orthophosphate + L-Citrulline (R01398, EC 2.1.3.3). Catalysed by ornithine carbamoyltransferase: argF (JHW48_02975).
Step 2: L-Citrulline + L-Aspartate <=> N-(L-Arginino)succinate. ATP + L-Citrulline + L-Aspartate <=> AMP + Diphosphate + N-(L-Arginino)succinate (R01954, EC 6.3.4.5). Catalysed by argininosuccinate synthase: JHW48_13300.
Step 3: N-(L-Arginino)succinate <=> L-Arginine + Fumarate. N-(L-Arginino)succinate <=> Fumarate + L-Arginine (R01086, EC 4.3.2.1). Catalysed by argininosuccinate lyase: argH (JHW48_13510).

## Reaction sequence 47
Step 1: D-Fructose 6-phosphate <=> D-Mannose 6-phosphate. D-Mannose 6-phosphate <=> D-Fructose 6-phosphate (R00772, EC 5.3.1.8). Catalysed by mannose-1-phosphate guanylyltransferase / mannose-6-phosphate isomerase: JHW48_10740.
Step 2: D-Mannose 6-phosphate <=> D-Mannose 1-phosphate (R01818, EC 5.4.2.8). Catalysed by phosphomannomutase: JHW48_01320.
Step 3: D-Mannose 1-phosphate <=> GDP-mannose. GTP + D-Mannose 1-phosphate <=> Diphosphate + GDP-mannose (R00885, EC 2.7.7.13). Catalysed by mannose-1-phosphate guanylyltransferase / mannose-6-phosphate isomerase: JHW48_10740.

## Reaction sequence 48
Step 1: L-Serine <=> O-Acetyl-L-serine. L-Serine + Acetyl-CoA <=> O-Acetyl-L-serine + CoA (R00586, EC 2.3.1.30). Catalysed by serine O-acetyltransferase: cysE (JHW48_08125).
Step 2: O-Acetyl-L-serine + Hydrogen sulfide <=> L-Cysteine. O-Acetyl-L-serine + Hydrogen sulfide <=> L-Cysteine + Acetate (R00897, EC 2.5.1.47). Catalysed by cysteine synthase: JHW48_08705.

## Reaction sequence 49 (genes listed for only part of it)
Step 1: Dimethylallyl diphosphate + Isopentenyl diphosphate <=> Geranyl diphosphate. Dimethylallyl diphosphate + Isopentenyl diphosphate <=> Diphosphate + Geranyl diphosphate (R01658, EC 2.5.1.1). Catalysed by farnesyl diphosphate synthase: JHW48_02055, JHW48_06555.
Step 2: Geranyl diphosphate + Isopentenyl diphosphate <=> trans,trans-Farnesyl diphosphate. Geranyl diphosphate + Isopentenyl diphosphate <=> Diphosphate + trans,trans-Farnesyl diphosphate (R02003, EC 2.5.1.10). Catalysed by farnesyl diphosphate synthase: JHW48_02055, JHW48_06555.
Step 3: trans,trans-Farnesyl diphosphate + Isopentenyl diphosphate <=> Geranylgeranyl diphosphate. Reaction R02061. No gene is listed for this step.

## Reaction sequence 50
Step 1: L-Arginine <=> L-Ornithine. L-Arginine + H2O <=> L-Ornithine + Urea (R00551, EC 3.5.3.1). Catalysed by arginase: rocF (JHW48_14010).
Step 2: L-Ornithine <=> Putrescine. L-Ornithine <=> Putrescine + CO2 (R00670, EC 4.1.1.17). Catalysed by ornithine decarboxylase: JHW48_02195.

## Reaction sequence 51
Step 1: L-Glutamate <=> gamma-L-Glutamyl-L-cysteine. ATP + L-Glutamate + L-Cysteine <=> ADP + Orthophosphate + gamma-L-Glutamyl-L-cysteine (R00894, EC 6.3.2.2). Catalysed by glutamate---cysteine ligase: JHW48_02155; glutamate---cysteine ligase / carboxylate-amine ligase: JHW48_05525.
Step 2: gamma-L-Glutamyl-L-cysteine <=> Glutathione. ATP + gamma-L-Glutamyl-L-cysteine + Glycine <=> ADP + Orthophosphate + Glutathione (R00497, EC 6.3.2.3). Catalysed by glutathione synthase: gshB (JHW48_09235).

## Reaction sequence 52
Step 1: (S)-Malate <=> Pyruvate + CO2. (S)-Malate + NADP+ <=> Pyruvate + CO2 + NADPH + H+ (R00216, EC 1.1.1.40). Catalysed by malate dehydrogenase (oxaloacetate-decarboxylating)(NADP+): JHW48_01375, JHW48_09865.
Step 2: Pyruvate <=> Phosphoenolpyruvate. ATP + Pyruvate + Orthophosphate <=> AMP + Phosphoenolpyruvate + Diphosphate (R00206, EC 2.7.9.1). Catalysed by pyruvate, orthophosphate dikinase: JHW48_08375.

## Reaction sequence 53
Step 1: L-Proline <=> (S)-1-Pyrroline-5-carboxylate. L-Proline + Quinone <=> (S)-1-Pyrroline-5-carboxylate + Hydroquinone (R01253, EC 1.5.5.2). Catalysed by RHH-type transcriptional regulator, proline utilization regulon repressor / proline dehydrogenase / delta 1-pyrroline-5-carboxylate dehydrogenase: putA (JHW48_17705).
Step 2: (S)-1-Pyrroline-5-carboxylate <=> L-Glutamate 5-semialdehyde. L-Glutamate 5-semialdehyde <=> (S)-1-Pyrroline-5-carboxylate + H2O (R03314). Non-enzymatic.
Step 3: L-Glutamate 5-semialdehyde <=> L-Glutamate. L-Glutamate 5-semialdehyde + NADP+ + H2O <=> L-Glutamate + NADPH + H+ (R13148, EC 1.2.1.88). Catalysed by RHH-type transcriptional regulator, proline utilization regulon repressor / proline dehydrogenase / delta 1-pyrroline-5-carboxylate dehydrogenase: putA.

## Reaction sequence 54
Step 1: GDP-mannose <=> GDP-4-dehydro-6-deoxy-D-mannose. GDP-mannose <=> GDP-4-dehydro-6-deoxy-D-mannose + H2O (R00888, EC 4.2.1.47). Catalysed by GDPmannose 4,6-dehydratase: gmd (JHW48_17155).
Step 2: GDP-4-dehydro-6-deoxy-D-mannose <=> GDP-L-fucose. GDP-L-fucose + NADP+ <=> GDP-4-dehydro-6-deoxy-D-mannose + NADPH + H+ (R05692, EC 1.1.1.271). Catalysed by GDP-L-fucose synthase: JHW48_17150.

## Reaction sequence 55
Step 1: UDP-glucose <=> UDP-alpha-D-galactose (R00291, EC 5.1.3.2). Catalysed by UDP-glucose 4-epimerase: galE (JHW48_01295).
Step 2: UDP-alpha-D-galactose <=> UDP-alpha-D-galactofuranose (R00505, EC 5.4.99.9). Catalysed by UDP-galactopyranose mutase: glf (JHW48_00030).

## Reaction sequence 56 (genes listed for only part of it)
Step 1: CO2 + D-Ribulose 1,5-bisphosphate <=> 3-Phospho-D-glycerate. Reaction R00024. No gene is listed for this step.
Step 2: 3-Phospho-D-glycerate <=> 3-Phospho-D-glyceroyl phosphate. Reaction R01512 (JHW48_08390), as in step 7 of reaction sequence 9.
Step 3: 3-Phospho-D-glyceroyl phosphate <=> D-Glyceraldehyde 3-phosphate. Reaction R01061 (gap), as in step 6 of reaction sequence 9.
Step 4: D-Glyceraldehyde 3-phosphate <=> Glycerone phosphate. Reaction R01015 (JHW48_11625), as in step 5 of reaction sequence 9.
Step 5: D-Glyceraldehyde 3-phosphate + Glycerone phosphate <=> D-Fructose 1,6-bisphosphate. Reaction R01068 (JHW48_08400), as in step 4 of reaction sequence 9.
Step 6: D-Fructose 1,6-bisphosphate <=> D-Fructose 6-phosphate. Reaction R00762 (glpX), as in step 8 of reaction sequence 14.
Step 7: D-Fructose 6-phosphate + D-Glyceraldehyde 3-phosphate <=> D-Erythrose 4-phosphate + D-Xylulose 5-phosphate. Reaction R01067 (tkt, JHW48_13010, JHW48_13015), as in step 8 of reaction sequence 4.
Step 8: D-Erythrose 4-phosphate + Glycerone phosphate <=> Sedoheptulose 1,7-bisphosphate. Sedoheptulose 1,7-bisphosphate <=> Glycerone phosphate + D-Erythrose 4-phosphate (R01829, EC 4.1.2.13). Catalysed by fructose-bisphosphate aldolase, class I: JHW48_08400.
Step 9: From the product of step 7: D-Erythrose 4-phosphate + D-Fructose 6-phosphate <=> Sedoheptulose 7-phosphate + D-Glyceraldehyde 3-phosphate. Reaction R08575 (fsa), as in step 7 of reaction sequence 4.
Step 10: From the product of step 8: Sedoheptulose 1,7-bisphosphate <=> Sedoheptulose 7-phosphate. Sedoheptulose 1,7-bisphosphate + H2O <=> Sedoheptulose 7-phosphate + Orthophosphate (R01845, EC 3.1.3.11, 3.1.3.37). Catalysed by fructose-1,6-bisphosphatase II / sedoheptulose-1,7-bisphosphatase: glpX.
Step 11: Sedoheptulose 7-phosphate + D-Glyceraldehyde 3-phosphate <=> D-Ribose 5-phosphate + D-Xylulose 5-phosphate. Reaction R01641 (tkt, JHW48_13010, JHW48_13015), as in step 6 of reaction sequence 4.
Step 12: D-Ribose 5-phosphate <=> D-Ribulose 5-phosphate. Reaction R01056 (rpiA), as in step 5 of reaction sequence 4.
Step 13: From the product of step 11: D-Xylulose 5-phosphate <=> D-Ribulose 5-phosphate. Reaction R01529 (JHW48_15380), as in step 4 of reaction sequence 4.
Step 14: D-Ribulose 5-phosphate <=> D-Ribulose 1,5-bisphosphate. Reaction R01523. No gene is listed for this step.

## Reaction sequence 57
Step 1: GTP <=> Formamidopyrimidine nucleoside triphosphate. Reaction R00428 (JHW48_03475), as in step 1 of reaction sequence 15.
Step 2: Formamidopyrimidine nucleoside triphosphate <=> 2,5-Diaminopyrimidine nucleoside triphosphate. Reaction R05046 (JHW48_03475), as in step 2 of reaction sequence 15.

Name of this pathway: Metabolic pathways - Paracoccus aestuarii
KEGG pathway paex01100
